A KEGG organism pathway
Organism: Burkholderia thailandensis MSMB121 (Prokaryotes > Bacteria > Betaproteobacteria > Burkholderia)
Genes are placed on KEGG's reference pathway by orthology. The organism may not use every step.

## Genes
* BTI_1894: glycosyl transferases group 1 family protein [K03208]
* BTI_828: bacterial transferase hexapeptide family protein [K03819; EC 2.3.1.-]
* cysE (BTI_1390): serine O-acetyltransferase [K00640; EC 2.3.1.30]
* BTI_3850: bacterial transferase hexapeptide family protein [K00640; EC 2.3.1.30]
* BTI_4714: serine acetyltransferase, N-terminal family protein [K00640; EC 2.3.1.30]

The pathway described above: Exopolysaccharide biosynthesis - Burkholderia thailandensis MSMB121
KEGG pathway btd00543
Class: Metabolism > Glycan biosynthesis and metabolism

Extracellular polysaccharides or exopolysaccharides (EPS) are diverse macromolecules synthesized by microorganisms and secreted into the surrounding environment. Major parts of biofilms for bacterial communities are formed by exopolysaccharides, such as colonic acid, alginate, Psl polysaccharide, poly-N-acetyl-glucosamine and vibrio polysaccharide. Other examples of EPSs include amylovoran and stewartan in plant-pathogenic bacteria, as well as industrially used xanthan.
